Cardiolipin Biosynthesis CL(i-13:0/i-13:0/i-17:0/i-16:0) (SMP0057414, PW058335)

Organism: Homo sapiens
Category: Disease

Description
Cardiolipin (CL) is an important component of the inner mitochondrial membrane where it constitutes about 20% of the total lipid composition. It is essential for the optimal function of numerous enzymes that are involved in mitochondrial energy metabolism. (Wikipedia) Cardiolipin biosynthesis occurs mainly in the mitochondria, but there also exists an alternative synthesis route for CDP-diacylglycerol that takes place in the endoplasmic reticulum. This second route may supplement this pathway. All membrane-localized enzymes are coloured dark green in the image. First, dihydroxyacetone phosphate (or glycerone phosphate) from glycolysis is used by the cytosolic enzyme glycerol-3-phosphate dehydrogenase [NAD(+)] to synthesize sn-glycerol 3-phosphate. Second, the mitochondrial outer membrane enzyme glycerol-3-phosphate acyltransferase esterifies an acyl-group to the sn-1 position of sn-glycerol 3-phosphate to form 1-acyl-sn-glycerol 3-phosphate (lysophosphatidic acid or LPA). Third, the enzyme 1-acyl-sn-glycerol-3-phosphate acyltransferase converts LPA into phosphatidic acid (PA or 1,2-diacyl-sn-glycerol 3-phosphate) by esterifying an acyl-group to the sn-2 position of the glycerol backbone. PA is then transferred to the inner mitochondrial membrane to continue cardiolipin synthesis. Fourth, magnesium-dependent phosphatidate cytidylyltransferase catalyzes the conversion of PA into CDP-diacylglycerol. Fifth, CDP-diacylglycerol--glycerol-3-phosphate 3-phosphatidyltransferase synthesizes phosphatidylglycerophosphate (PGP). Sixth, phosphatidylglycerophosphatase and protein-tyrosine phosphatase dephosphorylates PGP to form phosphatidylglycerol (PG). Last, cardiolipin synthase catalyzes the synthesis of cardiolipin by transferring a phosphatidyl group from a second CDP-diacylglycerol to PG. It requires a divalent metal cation cofactor. Newly synthesized cardiolipins undergo remodeling, a process carried out by the enzyme tafazzin. A mutated tafazzin gene disrupts this post-synthetic remodeling and causes Barth syndrome (BTHS), an X-linked human disease (PMID: 16973164). BTHS patients seem to lack acyl specificity and consequently, many potential cardiolipin species can exist (PMID: 16226238).

Proteins
Phosphatidate cytidylyltransferase 2 (CDS2, O95674); Cardiolipin synthase (CRLS1, Q9UJA2); CDP-diacylglycerol--glycerol-3-phosphate 3-phosphatidyltransferase, mitochondrial (PGS1, Q32NB8); Glycerol-3-phosphate acyltransferase 1, mitochondrial (GPAM, Q9HCL2); Glycerol-3-phosphate dehydrogenase [NAD(+)], cytoplasmic (GPD1, P21695); Phosphatidylglycerophosphatase and protein-tyrosine phosphatase 1 (PTPMT1, Q8WUK0); 1-acyl-sn-glycerol-3-phosphate acyltransferase epsilon (AGPAT5, Q9NUQ2)

Metabolites
CDP-DG(i-13:0/i-13:0); CDP-DG(i-17:0/i-16:0); CL(i-13:0/i-13:0/i-17:0/i-16:0); Coenzyme A; Cytidine monophosphate; Cytidine triphosphate; Dihydroxyacetone phosphate; Glycerol 3-phosphate; Hydrogen Ion; Isotridecanoyl-CoA; LPA(i-13:0/0:0); NAD; NADH; PA(i-13:0/i-13:0); PG(i-13:0/i-13:0); PGP(i-13:0/i-13:0); Phosphate; Pyrophosphate; Water

Reactions and transport
1. NADH + Dihydroxyacetone phosphate + Hydrogen Ion => NAD + Glycerol 3-phosphate; catalysed by Glycerol-3-phosphate dehydrogenase [NAD(+)], cytoplasmic (GPD1)
2. Isotridecanoyl-CoA + Glycerol 3-phosphate => Coenzyme A + LPA(i-13:0/0:0); catalysed by Glycerol-3-phosphate acyltransferase 1, mitochondrial (GPAM)
3. LPA(i-13:0/0:0) + Isotridecanoyl-CoA => Coenzyme A + PA(i-13:0/i-13:0); catalysed by 1-acyl-sn-glycerol-3-phosphate acyltransferase epsilon (AGPAT5)
4. Cytidine triphosphate + PA(i-13:0/i-13:0) => CDP-DG(i-13:0/i-13:0) + Pyrophosphate; catalysed by Phosphatidate cytidylyltransferase 2 (CDS2); EC 2.7.7.41
5. CDP-DG(i-13:0/i-13:0) + Glycerol 3-phosphate => Cytidine monophosphate + PGP(i-13:0/i-13:0); catalysed by CDP-diacylglycerol--glycerol-3-phosphate 3-phosphatidyltransferase, mitochondrial (PGS1); EC 2.7.8.5
6. Water + PGP(i-13:0/i-13:0) => Phosphate + PG(i-13:0/i-13:0); catalysed by Phosphatidylglycerophosphatase and protein-tyrosine phosphatase 1 (PTPMT1)
7. CDP-DG(i-17:0/i-16:0) + PG(i-13:0/i-13:0) => Cytidine monophosphate + CL(i-13:0/i-13:0/i-17:0/i-16:0); catalysed by Cardiolipin synthase (CRLS1)

Linked pathways
Glycolysis via Dihydroxyacetone phosphate

References
PMID 16678169, PMID 21173190, PMID 22409430, PMID 18238778, PMID 16460752, PMID 24549054, PMID 7772607, PMID 14702039, PMID 17974005